Clostridium difficile 630 (csbl/Jenior_CdifficileGENRE_2021): Peptidoglycan biosynthesis
Organism: Clostridioides difficile 630
7 reactions and 6 genes.
The model file names no subsystems; reactions are grouped by the subsystem or pathway that their identifiers have in BiGG, VMH, KEGG or MetaCyc, so a group may be only a fragment of its pathway.

- ATP + L-Lysine + UDP-N-acetylmuramoyl-L-alanyl-D-glutamate -> ADP + Phosphate + H+ + UDP-N-acetylmuramoyl-L-alanyl-D-glutamyl-L-lysine in the cytosol. UDP-N-acetylmuramoyl-L-alanyl-D-glutamate:L-lysine gamma-ligase (ADP-forming) (EC 6.3.2.7), encoded by 272563_._8_._peg_._3621.
- ATP + Ala-Ala + UDP-N-acetylmuramoyl-L-alanyl-D-glutamyl-L-lysine -> ADP + Phosphate + H+ + UDPMurAc(oyl-L-Ala-D-gamma-Glu-L-Lys-D-Ala-D-Ala) in the cytosol. UDP-N-acetylmuramoyl-tripeptide---D-alanyl-D-alanine ligase (EC 6.3.2.10), encoded by CD630_26550.
- Undecaprenylphosphate + UDPMurAc(oyl-L-Ala-D-gamma-Glu-L-Lys-D-Ala-D-Ala) <-> UMP + MurAc(oyl-L-Ala-D-gamma-Glu-L-Lys-D-Ala-D-Ala)-diphospho- undecaprenol in the cytosol. UDPMurAc(oyl-L-Ala-D-gamma-Glu-L-Lys-D-Ala-D-Ala):undecaprenyl-phosphate phospho-N-acetylmuramoyl-pentapeptide-transferase (EC 2.7.8.13), encoded by 272563_._8_._peg_._2778.
- Undecaprenylphosphate + UDP-N-acetylmuramoyl-L-alanyl-D-glutamyl-6-carboxy-L-lysyl-D-alanyl- D-alanine <-> UMP + Undecaprenyl-diphospho-N-acetylmuramoyl-L-alanyl-D-glutamyl-meso-2-6-diaminopimeloyl-D-alanyl-D-alanine in the cytosol. UDP-N-acetylmuramoyl-L-alanyl-gamma-D-glutamyl-meso-2,6-diaminopimeloyl-D-alanyl-D-alanine:undecaprenyl-phosphate phospho-N-acetylmuramoyl-pentapeptide-transferase (EC 2.7.8.13), encoded by 272563_._8_._peg_._2778.
- UDP-N-acetylglucosamine + Undecaprenyl-diphospho-N-acetylmuramoyl-L-alanyl-D-glutamyl-meso-2-6-diaminopimeloyl-D-alanyl-D-alanine <-> UDP + Undecaprenyl-diphospho-N-acetylmuramoyl--N-acetylglucosamine-L-ala-D-glu-meso-2-6-diaminopimeloyl-D-ala-D-ala in the cytosol. UDP-N-acetyl-D-glucosamine:undecaprenyl-diphospho-N-acetylmuramoyl-L-alanyl-gamma-D-glutamyl-meso-2,6-diaminopimeloyl-D-alanyl-D-alanine 4-beta-N-acetylglucosaminlytransferase (EC 2.4.1.227), encoded by 272563_._8_._peg_._2775.
- UDP-N-acetylglucosamine + MurAc(oyl-L-Ala-D-gamma-Glu-L-Lys-D-Ala-D-Ala)-diphospho- undecaprenol <-> UDP + Undecaprenyl-diphospho-N-acetylmuramoyl-(N-acetylglucosamine)-L-alanyl-gamma-D-glutamyl-L-lysyl-D-alanyl-D-alanine in the cytosol. UDP-N-acetyl-D-glucosamine:N-acetyl-alpha-D-muramyl(oyl-L-Ala-gamma-D-Glu-L-Lys-D-Ala-D-Ala)-diphosphoundecaprenol 4-beta-N-acetylglucosaminlytransferase (EC 2.4.1.227), encoded by 272563_._8_._peg_._2775.
- H2O + Bactoprenyl diphosphate -> Phosphate + 2 H+ + Undecaprenylphosphate in the cytosol. Undecaprenyl-diphosphate phosphohydrolase (EC 3.6.1.27), encoded by 272563_._8_._peg_._1399 or 272563_._8_._peg_._3130.

Genes: 272563_._8_._peg_._2775, 272563_._8_._peg_._2778, 272563_._8_._peg_._3621, 272563_._8_._peg_._1399, 272563_._8_._peg_._3130, CD630_26550